# Terpenoid backbone biosynthesis - Rhizobium sp. AB2/73
KEGG pathway rhib00900
Organism: Rhizobium sp. AB2/73 (Prokaryotes > Bacteria > Alphaproteobacteria > Rhizobium)
The steps and any description are KEGG's general ones. This genome's genes are matched to them by orthology.
Class: Metabolism > Metabolism of terpenoids and polyketides

## C5 isoprenoid biosynthesis, non-mevalonate pathway (module M00096, partly present)
(1) D-Glyceraldehyde 3-phosphate + Pyruvate <=> 1-Deoxy-D-xylulose 5-phosphate. Pyruvate + D-Glyceraldehyde 3-phosphate <=> 1-Deoxy-D-xylulose 5-phosphate + CO2 (R05636, EC 2.2.1.7). Catalysed by 1-deoxy-D-xylulose-5-phosphate synthase: dxs (I8E17_02455).
(2) 1-Deoxy-D-xylulose 5-phosphate => 2-C-Methyl-D-erythritol 4-phosphate. 2-C-Methyl-D-erythritol 4-phosphate + NADP+ <=> 1-Deoxy-D-xylulose 5-phosphate + NADPH + H+ (R05688, EC 1.1.1.267). Catalysed by 1-deoxy-D-xylulose-5-phosphate reductoisomerase: I8E17_14595.
(3) 2-C-Methyl-D-erythritol 4-phosphate => 4-(Cytidine 5'-diphospho)-2-C-methyl-D-erythritol. 2-C-Methyl-D-erythritol 4-phosphate + CTP <=> 4-(Cytidine 5'-diphospho)-2-C-methyl-D-erythritol + Diphosphate (R05633, EC 2.7.7.60). Catalysed by 2-C-methyl-D-erythritol 4-phosphate cytidylyltransferase / 2-C-methyl-D-erythritol 2,4-cyclodiphosphate synthase: I8E17_07095.
(4) 4-(Cytidine 5'-diphospho)-2-C-methyl-D-erythritol => 2-Phospho-4-(cytidine 5'-diphospho)-2-C-methyl-D-erythritol. 4-(Cytidine 5'-diphospho)-2-C-methyl-D-erythritol + ATP <=> 2-Phospho-4-(cytidine 5'-diphospho)-2-C-methyl-D-erythritol + ADP (R05634, EC 2.7.1.148). Catalysed by 4-diphosphocytidyl-2-C-methyl-D-erythritol kinase: I8E17_02225.
(5) 2-Phospho-4-(cytidine 5'-diphospho)-2-C-methyl-D-erythritol => 2-C-Methyl-D-erythritol 2,4-cyclodiphosphate. 2-Phospho-4-(cytidine 5'-diphospho)-2-C-methyl-D-erythritol <=> 2-C-Methyl-D-erythritol 2,4-cyclodiphosphate + CMP (R05637, EC 4.6.1.12). Catalysed by 2-C-methyl-D-erythritol 4-phosphate cytidylyltransferase / 2-C-methyl-D-erythritol 2,4-cyclodiphosphate synthase: I8E17_07095.
(6) 2-C-Methyl-D-erythritol 2,4-cyclodiphosphate => 1-Hydroxy-2-methyl-2-butenyl 4-diphosphate. 2-C-Methyl-D-erythritol 2,4-cyclodiphosphate + 2 Reduced ferredoxin <=> 1-Hydroxy-2-methyl-2-butenyl 4-diphosphate + H2O + 2 Oxidized ferredoxin (R08689, EC 1.17.7.1). Catalysed by (E)-4-hydroxy-3-methylbut-2-enyl-diphosphate synthase: ispG (I8E17_16050). Alternatively: 1-Hydroxy-2-methyl-2-butenyl 4-diphosphate + H2O + Oxidized flavodoxin <=> 2-C-Methyl-D-erythritol 2,4-cyclodiphosphate + Reduced flavodoxin (R10859, EC 1.17.7.3). Catalysed by (E)-4-hydroxy-3-methylbut-2-enyl-diphosphate synthase: ispG.
(7) 1-Hydroxy-2-methyl-2-butenyl 4-diphosphate => Isopentenyl diphosphate. 1-Hydroxy-2-methyl-2-butenyl 4-diphosphate + 2 Reduced ferredoxin + 2 H+ <=> Isopentenyl diphosphate + 2 Oxidized ferredoxin + H2O (R05884, EC 1.17.7.4). Catalysed by 4-hydroxy-3-methylbut-2-en-1-yl diphosphate reductase: ispH (I8E17_02625).
(8) Isopentenyl diphosphate <=> Dimethylallyl diphosphate. Reaction R01123. No gene is listed for this step.

## C10-C20 isoprenoid biosynthesis, bacteria (module M00364, partly present)
(1) Dimethylallyl diphosphate + Isopentenyl diphosphate => Geranyl diphosphate. Dimethylallyl diphosphate + Isopentenyl diphosphate <=> Diphosphate + Geranyl diphosphate (R01658, EC 2.5.1.1). Catalysed by farnesyl diphosphate synthase: I8E17_16040.
(2) Geranyl diphosphate + Isopentenyl diphosphate => trans,trans-Farnesyl diphosphate. Geranyl diphosphate + Isopentenyl diphosphate <=> Diphosphate + trans,trans-Farnesyl diphosphate (R02003, EC 2.5.1.10). Catalysed by farnesyl diphosphate synthase: I8E17_16040.
(3) trans,trans-Farnesyl diphosphate + Isopentenyl diphosphate => Geranylgeranyl diphosphate. Reaction R02061. No gene is listed for this step.

## Further reactions
- Acetyl-CoA <=> Acetoacetyl-CoA. 2 Acetyl-CoA <=> CoA + Acetoacetyl-CoA (R00238, EC 2.3.1.9). Catalysed by acetyl-CoA C-acetyltransferase: I8E17_01070, I8E17_15580, I8E17_16015, I8E17_28325, I8E17_31920.
- 1-Hydroxy-2-methyl-2-butenyl 4-diphosphate => Dimethylallyl diphosphate. Dimethylallyl diphosphate + 2 Oxidized ferredoxin + H2O <=> 1-Hydroxy-2-methyl-2-butenyl 4-diphosphate + 2 Reduced ferredoxin + 2 H+ (R08210, EC 1.17.7.4). Catalysed by 4-hydroxy-3-methylbut-2-en-1-yl diphosphate reductase: ispH.
- trans,trans-Farnesyl diphosphate => di-trans,poly-cis-Undecaprenyl diphosphate. trans,trans-Farnesyl diphosphate + 8 Isopentenyl diphosphate <=> di-trans,poly-cis-Undecaprenyl diphosphate + 8 Diphosphate (R06447, EC 2.5.1.31). Catalysed by undecaprenyl diphosphate synthase: I8E17_06955.
- trans,trans-Farnesyl diphosphate => all-trans-Octaprenyl diphosphate. trans,trans-Farnesyl diphosphate + 5 Isopentenyl diphosphate <=> all-trans-Octaprenyl diphosphate + 5 Diphosphate (R09248, EC 2.5.1.90). Catalysed by octaprenyl-diphosphate synthase: I8E17_02235.
